1496.3078.PATRIC.KEGGprot.bhi (csbl/cdifficile_diet_interactions): Starch and sucrose metabolism
Organism: an organism or community that the file does not name
18 reactions and 39 genes.
The model file names no subsystems; reactions are grouped by the subsystem or pathway that their identifiers have in BiGG, VMH, KEGG or MetaCyc, so a group may be only a fragment of its pathway.
The model names genes by KEGG entries, such as slu:KE3_1744. These are probably homologs, not this organism's own genes.

reaction | equation | compartment | EC | gene rule | PMID
R06212 | Sucrose + Protein N-pros-phosphohistidine <-> 6-Phosphosucrose + Protein histidine | cytosol | 2.7.1.69 | slu:KE3_1744 or cdc:CD196_0425 or arf:AR1Y2_1023 or rum:CK1_30570 or ppol:X809_03450 or lack:FLP15_11705 or cac:CA_C0423 | -
Beta-Fructofuranosidase | H2O + 6-Phosphosucrose <-> D-glucose-6-phosphate + D-Fructose | cytosol | 3.2.1.26 | cdc:CD196_1725 | -
Sucrose:Phosphate Alpha-D-Glucosyltransferase | Phosphate + Sucrose <-> D-Fructose + Glucose-1-phosphate | cytosol | 2.4.1.7 | dori:FH5T_18340 | -
Ctp:Alpha-D-Glucose-1-Phosphate Cytidylyltransferase | Glucose-1-phosphate + CTP <-> CDP-glucose + PPi | cytosol | 2.7.7.33 | hals:D7D81_17915 | -
Adenosine Diphosphate Glucose Pyrophosphorylase | ATP + Glucose-1-phosphate -> ADPglucose + PPi | cytosol | 2.7.7.27 | cdc:CD196_0833 or cdf:CD630_08820 | -
1,4-alpha-D-Glucan:orthophosphate alpha-D-glucosyltransferase | Amylose + Glucose-1-phosphate <-> Starch + Phosphate | cytosol | 2.4.1.1 | pdc:CDIF630_01005 or theu:HPC62_18380 | -
rxn11965 | TRHL + Protein N-pros-phosphohistidine <-> Trehalose 6-phosphate + Protein histidine | cytosol | 2.7.1.69 | cdf:CD630_31030 or cdf:CD630_30270 or cdc:CD196_2357 or pdc:CDIF630_03341 or cpat:CLPA_c03700 | -
Alpha,Alpha-Trehalose-6-Phosphate Phosphoglucohydrolase | H2O + Trehalose 6-phosphate <-> ALPHA-D-GLUCOSE + 6-O-phosphonato-alpha-D-glucopyranose | cytosol | 3.2.1.122 | cdf:CD630_30600 or cdf:CD630_30910 or cdf:CD630_08640 or elp:P12B_c3817 or cdf:CD630_25090 or pdc:CDIF630_01494 | -
maltose glucohydrolase | H2O + Maltose <-> 2 ALPHA-D-GLUCOSE | cytosol | 3.2.1.20 | bif:N288_07385 or cdc:CD196_0424 | -
R06088 | H2O + Sucrose <-> FRUCTOSE + ALPHA-D-GLUCOSE | cytosol | 3.2.1.20, 3.2.1.26, 3.2.1.48 | bif:N288_07385 or cdc:CD196_0424 or cdc:CD196_1725 | -
Maltose-6'-phosphate 6-phosphoglucohydrolase | H2O + maltose-6-phosphate <-> ALPHA-D-GLUCOSE + 6-O-phosphonato-alpha-D-glucopyranose | cytosol | 3.2.1.122 | cdf:CD630_30600 or cdf:CD630_08640 or elp:P12B_c3817 or cdf:CD630_25090 or pdc:CDIF630_01494 | -
Alpha,Alpha-Trehalose:Orthophosphate Beta-D-Glucosyltransferase | beta-D-Glucose 1-phosphate + ALPHA-D-GLUCOSE -> Phosphate + TRHL | cytosol | 2.4.1.64 | cdc:CD196_2926 | -
Maltose:phosphate 1-beta-D-glucosyltransferase | beta-D-Glucose 1-phosphate + ALPHA-D-GLUCOSE -> Phosphate + Maltose | cytosol | 2.4.1.8 | cdf:CD630_21880 | -
Protein-N(pai)-phosphohistidine:sugar N(pai)-phosphotransferase | Maltose + Protein N-pros-phosphohistidine <-> maltose-6-phosphate + Protein histidine | cytosol | 2.7.1.69 | cdf:CD630_31030 or cdf:CD630_30270 or cdf:CD630_30300 or cdf:CD630_25100 or cdc:CD196_2357 or cdf:CD630_13360 or cdf:CD630_30610 or pdc:CDIF630_03341 | -
Hexokinase | ATP + FRUCTOSE <-> ADP + H+ + 6-O-phosphonato-beta-D-fructofuranose | cytosol | 2.7.1.1, 2.7.1.4 | cdc:CD196_1726 | -
D-Glucoside glucohydrolase | D-Glucoside + H2O <-> ROH + D-Glucose | cytosol | 3.2.1.21 | now:GBF35_11770 or noa:BKM31_32915 | -
Cellobiose Glucohydrolase | CELB + H2O <-> 2 beta-D-Glucose | cytosol | 3.2.1.21 | now:GBF35_11770 or noa:BKM31_32915 | -
beta-D-Glucose 1-phosphate 1,6-phosphomutase | beta-D-Glucose 1-phosphate <-> beta-D-Glucose 6-phosphate | cytosol | 5.4.2.6 | cbe:Cbei_1772 or cdf:CD630_31280 or cdf:CD630_21890 | -